SRR9220660.asm1 (Gibbons-Lab/2021_microbiome_course_data): Folate Metabolism
Organism: an organism or community that the file does not name
17 reactions and 22 genes.
The model file names no subsystems; reactions are grouped by the subsystem or pathway that their identifiers have in BiGG, VMH, KEGG or MetaCyc, so a group may be only a fragment of its pathway.

1. Alkaline phosphatase  Dihydroneopterin (AKP1), EC 3.1.3.1
   2-Amino-4-hydroxy-6-(erythro-1,2,3-trihydroxypropyl)dihydropteridine triphosphate + 3 H2O → Dihydroneopterin + 2 H+ + 3 Phosphate  (cytosol)
   Genes: k141_391_130 or k141_518_33
   KEGG R04620; MetaNetX MNXR139295

2. Folate reductase (FOLR2), EC 1.5.1.3
   Folate + NADPH + H+ → 7,8-Dihydrofolate + NADP+  (cytosol)
   Genes: k141_761_199
   Rhea 31103, 31104; KEGG R02236; MetaNetX MNXR97400

3. Glycolaldehyde dehydrogenase (GCALDD), EC 1.2.1.21
   Glycolaldehyde + H2O + NAD+ → Glycolate + 2 H+ + NADH  (cytosol)
   Genes: k141_273_14 or k141_391_197 or k141_700_54 or k141_761_97 or k141_831_44 or k141_93_45
   Rhea 20001, 20002; KEGG R01333; MetaNetX MNXR100060

4. 2-amino-4-hydroxy-6-hydroxymethyldihydropteridine diphosphokinase (HPPK)
   2 Amino 4 hydroxy 6 hydroxymethyl 7 8 dihydropteridine + ATP → 2 Amino 4 hydroxy 6 hydroxymethyl 7 8 dihydropteridine diphosphate + AMP + H+  (cytosol)
   Genes: k141_670_161 or k141_761_289
   MetaNetX MNXR138523

5. Dihydropteroate synthase (FOLD3), EC 2.5.1.15
   2 Amino 4 hydroxy 6 hydroxymethyl 7 8 dihydropteridine diphosphate + 4-Aminobenzoate → Dihydropteroate + Diphosphate  (cytosol)
   Genes: k141_670_161
   MetaNetX MNXR143108

6. Aminomethyltransferase (FOMETRi), EC 2.1.2.10
   5-Formyltetrahydrofolate + H+ → H2O + 5,10-Methenyltetrahydrofolate  (cytosol)
   Genes: k141_463_75 or k141_463_81
   Rhea 34767, 34768; KEGG R02300; MetaNetX MNXR99614

7. Methenyltetrahydrofolate cyclohydrolase (MTHFC), EC 1.5.1.15, 3.5.4.9
   H2O + 5,10-Methenyltetrahydrofolate ⇌ 10-Formyltetrahydrofolate + H+  (cytosol)
   Genes: k141_470_18
   Rhea 23700, 23701; KEGG R01655; MetaNetX MNXR101748

8. Formyltetrahydrofolate deformylase (FTHFD), EC 3.5.1.10
   10-Formyltetrahydrofolate + H2O → Formate + H+ + 5,6,7,8-Tetrahydrofolate  (cytosol)
   Genes: k141_245_5
   Rhea 19833, 19834; KEGG R00944; MetaNetX MNXR99669

9. Formate-tetrahydrofolate ligase (FTHFLi), EC 6.3.4.3
   ATP + Formate + 5,6,7,8-Tetrahydrofolate → 10-Formyltetrahydrofolate + ADP + Phosphate  (cytosol)
   Genes: k141_470_18
   Rhea 20221, 20222; KEGG R00943; MetaNetX MNXR99672

10. Glycine Cleavage System (GLYCL), EC 1.4.4.2, 1.8.1.4, 2.1.2.10
   Glycine + NAD+ + 5,6,7,8-Tetrahydrofolate → CO2 + 5,10-Methylenetetrahydrofolate + NADH + Ammonium  (cytosol)
   Genes: k141_463_82 or (k141_463_81 and k141_463_82 and k141_463_83 and k141_761_263)
   Rhea 27758, 27759; KEGG R01221; MetaNetX MNXR100330

11. Methylenetetrahydrofolate dehydrogenase (NADP) (MTHFD), EC 1.5.1.5
   5,10-Methylenetetrahydrofolate + NADP+ ⇌ 5,10-Methenyltetrahydrofolate + NADPH  (cytosol)
   Genes: k141_470_18
   Rhea 22812, 22813; KEGG R01220; MetaNetX MNXR101749

12. Methenyltetrahydrofolate cyclohydrolase (MTHFC_1), EC 1.5.1.15, 3.5.4.9
   H2O + 5,10-Methenyltetrahydrofolate → 10-Formyltetrahydrofolate + H+  (cytosol)
   Genes: k141_470_18
   Rhea 23700, 23701; KEGG R01655; MetaNetX MNXR101748

13. Tetrahydrofolate aminomethyltransferase (THFAT), EC 2.1.2.10
   H2O + 5,10-Methenyltetrahydrofolate → 5-Formyltetrahydrofolate + H+  (cytosol)
   Genes: k141_10_104
   Rhea 34767, 34768; KEGG R02300; MetaNetX MNXR99614

14. 5 formethyltetrahydrofolate cyclo ligase (FTHFCL), EC 6.3.3.2
   5-Formyltetrahydrofolate + ATP → ADP + 5,10-Methenyltetrahydrofolate + Phosphate  (cytosol)
   Genes: k141_463_75
   Rhea 10488, 10489; KEGG R02301; MetaNetX MNXR99668

15. Methylenetetrahydrofolate dehydrogenase  NAD (MTHFD2i), EC 1.5.1.15
   5,10-Methylenetetrahydrofolate + NAD+ → 5,10-Methenyltetrahydrofolate + NADH  (cytosol)
   Genes: k141_470_18 or k141_949_139
   Rhea 22892, 22893; KEGG R01218; MetaNetX MNXR101750

16. 5,10-methylenetetrahydrofolate reductase (NADH) (MTHFR2), EC 1.5.1.20
   2 H+ + 5,10-Methylenetetrahydrofolate + NADH → 5-Methyltetrahydrofolate + NAD+  (cytosol)
   Genes: k141_777_112
   Rhea 19821, 19822; KEGG R07168; MetaNetX MNXR101751

17. 5 10 methylenetetrahydrofolatereductase  NADPH (MTHFR3), EC 1.5.1.20
   2 H+ + 5,10-Methylenetetrahydrofolate + NADPH → 5-Methyltetrahydrofolate + NADP+  (cytosol)
   Genes: k141_777_112 or k141_949_147
   Rhea 19817, 19818; KEGG R01224; MetaNetX MNXR101752

Genes: k141_391_130, k141_518_33, k141_670_161, k141_761_199, k141_463_75, k141_463_81, k141_245_5, k141_470_18, k141_273_14, k141_391_197, k141_700_54, k141_761_97, k141_831_44, k141_93_45, k141_463_82, k141_463_83, k141_761_263, k141_761_289, k141_949_139, k141_777_112, k141_949_147, k141_10_104